Sulfur relay system - Enterobacter hormaechei subsp. xiangfangensis
KEGG pathway exf04122
Organism: Enterobacter hormaechei subsp. xiangfangensis (Prokaryotes > Bacteria > Enterobacteria > Enterobacter)
Projected from a reference pathway through KEGG orthologs, so not all of it need apply to this organism.
Class: Genetic Information Processing > Folding, sorting and degradation

Interactions and regulation (reference wiring, genes placed by orthology)
  Key: -> activation, -| inhibition, => induced expression, =| repressed expression, --- binding, -+- dissociation, ..> indirect effect, -/- lost interaction, ... state change.
  BFV63_16100 [iscS] -> BFV63_16050 [TST]
  BFV63_16100 [iscS] -> BFV63_20790 [tusA]
  BFV63_20790 [tusA] -> BFV63_20200 [tusD]
  BFV63_20200 [tusD] -> BFV63_20195 [tusC]; BFV63_07710 [tusE]
  BFV63_07710 [tusE] -> BFV63_08400 [mnmA] (binding/association)
  moaD --- BFV63_06965 [moeB]
  moaD -> moaE
  BFV63_09005 [ynjE] is linked to BFV63_16100 [iscS] (relation type not given)
  BFV63_16100 [iscS] -> BFV63_06965 [moeB]
  BFV63_20190 [tusB] -> BFV63_20195 [tusC]
  BFV63_16100 [iscS] -> BFV63_04865 [thiI]
  BFV63_04865 [thiI] --- BFV63_01290 [thiF]
  BFV63_01285 [thiS] -> BFV63_01290 [thiF]

Genes
  BFV63_16100: IscS subfamily cysteine desulfurase [K04487; EC 2.8.1.7]
  BFV63_16050: 3-mercaptopyruvate sulfurtransferase [K01011; EC 2.8.1.1, 2.8.1.2]
  BFV63_20790: sulfurtransferase TusA [K04085; EC 2.8.1.-]
  BFV63_20190: sulfurtransferase TusB [K07237]
  BFV63_20195: sulfurtransferase TusC [K07236]
  BFV63_20200: sulfurtransferase TusD [K07235; EC 2.8.1.-]
  BFV63_07710: sulfurtransferase TusE [K11179; EC 2.8.1.-]
  BFV63_08400: tRNA 2-thiouridine(34) synthase MnmA [K00566; EC 2.8.1.13]
  moaE (BFV63_06700): molybdenum cofactor biosynthesis protein MoaE [K03635; EC 2.8.1.12]
  moaA (BFV63_06680): cyclic pyranopterin phosphate synthase [K03639; EC 4.1.99.22]
  moaD (BFV63_06695): molybdopterin synthase sulfur carrier subunit [K03636]
  BFV63_09005: thiosulfate sulfurtransferase [K21028; EC 2.8.1.11]
  BFV63_06965: molybdopterin-synthase adenylyltransferase MoeB [K21029; EC 2.7.7.80]
  BFV63_06690: molybdenum cofactor biosynthesis protein C [K03637; EC 4.6.1.17]
  BFV63_03340: molybdopterin adenylyltransferase [K03831; EC 2.7.7.75]
  BFV63_06685: molybdenum cofactor biosynthesis protein B [K03638; EC 2.7.7.75]
  BFV63_04865: tRNA 4-thiouridine(8) synthase ThiI [K03151; EC 2.8.1.4]
  BFV63_01285: sulfur carrier protein ThiS [K03154]
  BFV63_01290: thiazole biosynthesis adenylyltransferase ThiF [K03148; EC 2.7.7.73]
